Pentose phosphate pathway in Longicatena caecimuris
Subsystem of 1796635.16 (emmamglass/ProbioticsAndWomensHealth), a genome-scale metabolic model of Longicatena caecimuris. It holds 17 reactions and 37 genes.
The model file names no subsystems; reactions are grouped by the subsystem or pathway that their identifiers have in BiGG, VMH, KEGG or MetaCyc, so a group may be only a fragment of its pathway.
The model names genes by KEGG entries, such as absi:A9CBEGH2_06570. These are probably homologs, not this organism's own genes.

- Ribose 1-phosphate ⇌ alpha-D-Ribose 5-phosphate in the cytosol. Phosphoglucomutase (EC 5.4.2.2, 5.4.2.7), encoded by absi:A9CBEGH2_06570 or ciu:G4D55_18470 or scou:SCORR_v1c07590.
- D-Xylulose5-phosphate + alpha-D-Ribose 5-phosphate ⇌ Glyceraldehyde3-phosphate + Sedoheptulose7-phosphate in the cytosol. Transketolase (EC 2.2.1.1), encoded by aarg:Aargi30884_11320 or euc:EC1_08690 or aarg:Aargi30884_11330 or euc:EC1_08680 or apv:Apar_0129.
- Glyceraldehyde3-phosphate + Sedoheptulose7-phosphate ⇌ D-Erythrose4-phosphate + D-fructose-6-phosphate in the cytosol. Transaldolase (EC 2.2.1.2), encoded by cpat:CLPA_c08110.
- D-Xylulose5-phosphate + D-Erythrose4-phosphate ⇌ Glyceraldehyde3-phosphate + 6-O-phosphonato-beta-D-fructofuranose in the cytosol. D-Fructose 6-phosphate:D-glyceraldehyde-3-phosphate glycolaldehyde transferase (EC 2.2.1.1), encoded by aarg:Aargi30884_11320 or euc:EC1_08690 or aarg:Aargi30884_11330 or euc:EC1_08680 or apv:Apar_0129.
- deoxyribose-5-phosphate ⇌ Acetaldehyde + Glyceraldehyde3-phosphate in the cytosol. 2-Deoxy-D-Ribose-5-Phosphate Acetaldehyde-Lyase (D-Glyceraldehyde-3-Phosphate-Forming) (EC 4.1.2.4), encoded by egv:EGCR1_01000 or ciu:G4D55_20225 or ciu:G4D55_19605 or aarg:Aargi30884_13630 or aarg:Aargi30884_11640.
- D-arabino-6-Phospho-hex-3-ulose ⇌ 6-O-phosphonato-beta-D-fructofuranose in the cytosol. D-Arabino-Hex-3-Ulose-6-Phosphate Isomerase (EC 5.3.1.27), encoded by ciu:G4D55_16755 or mfv:Mfer_1158.
- deoxyribose-1-phosphate ⇌ deoxyribose-5-phosphate in the cytosol. 2-Deoxy-D-ribose 1-phosphate 1,5-phosphomutase (EC 5.4.2.7), encoded by absi:A9CBEGH2_06570.
- ADP + H+ + deoxyribose-5-phosphate ⇌ Thyminose + ATP in the cytosol. Deoxyribokinase (EC 2.7.1.15), encoded by pkr:AYO71_12585 or sof:NCTC11214_03602 or pam:PANA_0543 or sod:Sant_2358 or pmr:PMI1528 or mbj:KQ51_01759.
- ATP + D-Ribose ⇌ ADP + H+ + ribose-5-phosphate in the cytosol. Ribokinase (EC 2.7.1.15), encoded by pkr:AYO71_12585 or sof:NCTC11214_03602 or pam:PANA_0543 or sod:Sant_2358 or pmr:PMI1528 or mbj:KQ51_01759.
- ribose-5-phosphate ⇌ D-Ribulose5-phosphate in the cytosol. 5-phosphoribose isomerase (EC 5.3.1.6), encoded by erb:A4V01_17615 or ciu:G4D55_16320 or ciu:G4D55_01120 or ciu:G4D55_15905 or ctyk:CTK_C07400.
- 6-Phospho-D-gluconate + NADP ⇌ D-Ribulose5-phosphate + NADPH + CO2 in the cytosol. Phosphogluconate Dehydrogenase (Decarboxylating) (EC 1.1.1.351, 1.1.1.44), encoded by erb:A4V01_21585 or snu:SPNA45_01674 or ciu:G4D55_14530.
- D-Ribulose5-phosphate ⇌ D-Xylulose5-phosphate in the cytosol. Erythrose-4-Phosphate Epimerase (EC 5.1.3.1), encoded by absi:A9CBEGH2_11430.
- Formaldehyde + D-Ribulose5-phosphate ⇌ D-arabino-6-Phospho-hex-3-ulose in the cytosol. D-Arabino-Hex-3-Ulose-6-Phosphate Formaldehyde-Lyase (D-Ribulose-5-Phosphate-Forming) (EC 4.1.2.43), encoded by ciu:G4D55_16760.
- ATP + ribose-5-phosphate ⇌ AMP + H+ + PRPP in the cytosol. 5-phosphoribose pyrophosphorylase (EC 2.7.6.1), encoded by erb:A4V01_02385.
- ATP + Glycerate ⇌ ADP + H+ + 2-Phospho-D-glycerate in the cytosol. ATP:(R)-glycerate 2-phosphotransferase (EC 2.7.1.-, 2.7.1.165, 2.7.1.31), encoded by erb:A4V01_00990 or ciu:G4D55_06000.
- NADP + beta-D-Glucose 6-phosphate ⇌ NADPH + H+ + 6-phospho-D-glucono-1-5-lactone in the cytosol. 6-phosphoglucose dehydrogenase (EC 1.1.1.49), encoded by absi:A9CBEGH2_14990.
- 6-phospho-D-glucono-1-5-lactone + H2O ⇌ H+ + 6-Phospho-D-gluconate in the cytosol. 6-Phosphogluconolactonase (EC 3.1.1.31), encoded by byl:A4V09_00130.

Genes: cpat:CLPA_c08110, egv:EGCR1_01000, ciu:G4D55_20225, ciu:G4D55_19605, aarg:Aargi30884_13630, aarg:Aargi30884_11640, aarg:Aargi30884_11320, euc:EC1_08690, aarg:Aargi30884_11330, euc:EC1_08680, apv:Apar_0129, erb:A4V01_21585, snu:SPNA45_01674, ciu:G4D55_14530, absi:A9CBEGH2_06570, ciu:G4D55_18470, scou:SCORR_v1c07590, pkr:AYO71_12585, sof:NCTC11214_03602, pam:PANA_0543, sod:Sant_2358, pmr:PMI1528, mbj:KQ51_01759, absi:A9CBEGH2_11430, erb:A4V01_00990, ciu:G4D55_06000, byl:A4V09_00130, erb:A4V01_17615, ciu:G4D55_16320, ciu:G4D55_01120, ciu:G4D55_15905, ctyk:CTK_C07400, ciu:G4D55_16755, mfv:Mfer_1158, absi:A9CBEGH2_14990, ciu:G4D55_16760, erb:A4V01_02385